bin15.mdl (vicru93/Community-scale-metabolic-modelling-in-AD): Glycine, serine and threonine metabolism
Organism: an organism or community that the file does not name
13 reactions and 36 genes.
The model file names no subsystems; reactions are grouped by the subsystem or pathway that their identifiers have in BiGG, VMH, KEGG or MetaCyc, so a group may be only a fragment of its pathway.

1. ATP:L-aspartate 4-phosphotransferase, EC 2.7.2.4
   ATP + L-Aspartate ⇌ ADP + 4-Phospho-L-aspartate  (cytosol)
   Genes: bin15.fa_assembly.RAST.CDS.339_mRNA and bin15.fa_assembly.RAST.CDS.339

2. L-Aspartate-4-semialdehyde:NADP+ oxidoreductase (phosphorylating), EC 1.2.1.11
   NADPH + H+ + 4-Phospho-L-aspartate → NADP + Phosphate + L-Aspartate4-semialdehyde  (cytosol)
   Genes: bin15.fa_assembly.RAST.CDS.1419 and bin15.fa_assembly.RAST.CDS.1419_mRNA

3. L-Homoserine:NAD+ oxidoreductase, EC 1.1.1.3
   NAD + L-Homoserine ⇌ NADH + H+ + L-Aspartate4-semialdehyde  (cytosol)
   Genes: bin15.fa_assembly.RAST.CDS.1161_mRNA and bin15.fa_assembly.RAST.CDS.1161

4. L-Homoserine:NADP+ oxidoreductase, EC 1.1.1.3
   NADP + L-Homoserine ⇌ NADPH + H+ + L-Aspartate4-semialdehyde  (cytosol)
   Genes: bin15.fa_assembly.RAST.CDS.1161_mRNA and bin15.fa_assembly.RAST.CDS.1161

5. glycine:lipoylprotein oxidoreductase (decarboxylating and acceptor-aminomethylating), EC 1.4.4.2
   Glycine + H+ + Lipoylprotein → CO2 + S-Aminomethyldihydrolipoylprotein  (cytosol)
   Genes: (bin15.fa_assembly.RAST.CDS.2289 and bin15.fa_assembly.RAST.CDS.2289_mRNA) or (bin15.fa_assembly.RAST.CDS.2288 and bin15.fa_assembly.RAST.CDS.2288_mRNA)

6. S-aminomethyldihydrolipoylprotein:(6S)-tetrahydrofolate aminomethyltransferase (ammonia-forming), EC 2.1.2.10
   Tetrahydrofolate + S-Aminomethyldihydrolipoylprotein → NH3 + 5-10-Methylenetetrahydrofolate + Dihydrolipolprotein  (cytosol)
   Genes: bin15.fa_assembly.RAST.CDS.2287_mRNA and bin15.fa_assembly.RAST.CDS.2286_mRNA and bin15.fa_assembly.RAST.CDS.2286 and bin15.fa_assembly.RAST.CDS.2287

7. 5,10-Methylenetetrahydrofolate:glycine hydroxymethyltransferase, EC 2.1.2.1
   H2O + Glycine + 5-10-Methylenetetrahydrofolate ⇌ L-Serine + Tetrahydrofolate  (cytosol)
   Genes: bin15.fa_assembly.RAST.CDS.1548_mRNA and bin15.fa_assembly.RAST.CDS.1548

8. L-serine hydro-lyase [adding 1-C-(indol-3-yl)glycerol 3-phosphate; L-tryptophan and glyceraldehyde-3-phosphate-forming], EC 4.2.1.20
   L-Serine + Indoleglycerol phosphate → H2O + L-Tryptophan + Glyceraldehyde3-phosphate  (cytosol)
   Genes: bin15.fa_assembly.RAST.CDS.2068 and bin15.fa_assembly.RAST.CDS.2069 and bin15.fa_assembly.RAST.CDS.2069_mRNA and bin15.fa_assembly.RAST.CDS.2068_mRNA

9. 3-Phospho-D-glycerate:NAD+ 2-oxidoreductase, EC 1.1.1.95
   NAD + 3-Phosphoglycerate ⇌ NADH + H+ + 3-Phosphonooxypyruvate  (cytosol)
   Genes: bin15.fa_assembly.RAST.CDS.2368 and bin15.fa_assembly.RAST.CDS.1118 and bin15.fa_assembly.RAST.CDS.279 and bin15.fa_assembly.RAST.CDS.793 and bin15.fa_assembly.RAST.CDS.1744_mRNA and bin15.fa_assembly.RAST.CDS.793_mRNA and bin15.fa_assembly.RAST.CDS.1744 and bin15.fa_assembly.RAST.CDS.279_mRNA and bin15.fa_assembly.RAST.CDS.1118_mRNA and bin15.fa_assembly.RAST.CDS.2368_mRNA

10. choline dehydrogenase, EC 1.1.1.1
   NAD + Choline ⇌ NADH + H+ + Betaine aldehyde  (cytosol)
   Genes: bin15.fa_assembly.RAST.CDS.1882 and bin15.fa_assembly.RAST.CDS.1757 and bin15.fa_assembly.RAST.CDS.2339 and bin15.fa_assembly.RAST.CDS.1882_mRNA

11. ATP:L-homoserine O-phosphotransferase, EC 2.7.1.39
   ATP + L-Homoserine → ADP + H+ + O-Phospho-L-homoserine  (cytosol)

12. O-phospho-L-homoserine phosphate-lyase (adding water;L-threonine-forming), EC 4.2.3.1, 4.2.99.2
   H2O + O-Phospho-L-homoserine → Phosphate + L-Threonine  (cytosol)
   Genes: bin15.fa_assembly.RAST.CDS.724 and bin15.fa_assembly.RAST.CDS.724_mRNA

13. Succinyl-CoA:glycine C-succinyl-transferase(decarboxylating), EC 2.3.1.37
   Glycine + H+ + Succinyl-CoA → CoA + CO2 + 5-Aminolevulinate  (cytosol)

Genes: bin15.fa_assembly.RAST.CDS.339_mRNA, bin15.fa_assembly.RAST.CDS.339, bin15.fa_assembly.RAST.CDS.1548_mRNA, bin15.fa_assembly.RAST.CDS.1548, bin15.fa_assembly.RAST.CDS.1161_mRNA, bin15.fa_assembly.RAST.CDS.1161, bin15.fa_assembly.RAST.CDS.1419, bin15.fa_assembly.RAST.CDS.1419_mRNA, bin15.fa_assembly.RAST.CDS.724, bin15.fa_assembly.RAST.CDS.724_mRNA, bin15.fa_assembly.RAST.CDS.2289, bin15.fa_assembly.RAST.CDS.2289_mRNA, bin15.fa_assembly.RAST.CDS.2288, bin15.fa_assembly.RAST.CDS.2288_mRNA, bin15.fa_assembly.RAST.CDS.2368, bin15.fa_assembly.RAST.CDS.1118, bin15.fa_assembly.RAST.CDS.279, bin15.fa_assembly.RAST.CDS.793, bin15.fa_assembly.RAST.CDS.1744_mRNA, bin15.fa_assembly.RAST.CDS.793_mRNA, bin15.fa_assembly.RAST.CDS.1744, bin15.fa_assembly.RAST.CDS.279_mRNA, bin15.fa_assembly.RAST.CDS.1118_mRNA, bin15.fa_assembly.RAST.CDS.2368_mRNA, bin15.fa_assembly.RAST.CDS.2287_mRNA, bin15.fa_assembly.RAST.CDS.2286_mRNA, bin15.fa_assembly.RAST.CDS.2286, bin15.fa_assembly.RAST.CDS.2287, bin15.fa_assembly.RAST.CDS.1882, bin15.fa_assembly.RAST.CDS.1757, bin15.fa_assembly.RAST.CDS.2339, bin15.fa_assembly.RAST.CDS.1882_mRNA, bin15.fa_assembly.RAST.CDS.2068, bin15.fa_assembly.RAST.CDS.2069, bin15.fa_assembly.RAST.CDS.2069_mRNA, bin15.fa_assembly.RAST.CDS.2068_mRNA